Lipopolysaccharide biosynthesis in an organism or community that the file does not name
Subsystem of allFastcore_output (diCenzo-GC/Tn-Core), a genome-scale metabolic model of an organism or community that the file does not name. It holds 18 reactions and 8 genes.
The model file names no subsystems; reactions are grouped by the subsystem or pathway that their identifiers have in BiGG, VMH, KEGG or MetaCyc, so a group may be only a fragment of its pathway.

- HMA + UDP-N-acetylglucosamine → ACP + UDP-3-O-(beta-hydroxymyristoyl)-N-acetylglucosamine in the cytosol. 3 Hydroxytetradecanoly acyl carrier protein UDP N acetyl (EC 2.3.1.129), encoded by smc02091. PROTEIN_ASSOCIATION:lpxA;KEGG_RID:R04567;PROTEIN_CLASS:2.3.1.129
- H2O + UDP-3-O-(beta-hydroxymyristoyl)-N-acetylglucosamine ⇌ Acetate + UDP-3-O-(beta-hydroxymyristoyl)-D-glucosamine in the cytosol. UDP-3-O-acetylglucosamine deacetylase (EC 3.5.1.108), encoded by smc01875. PROTEIN_ASSOCIATION:lpxC;KEGG_RID:R04587;PROTEIN_CLASS:3.5.1.-
- HMA + UDP-3-O-(beta-hydroxymyristoyl)-D-glucosamine → H+ + ACP + UDP-2,3-bis(3-hydroxytetradecanoyl)glucosamine in the cytosol. UDP-3-O-(3-hydroxymyristoyl)glucosamine acyltransferase (EC 2.3.1.191), encoded by smc02093. PROTEIN_ASSOCIATION:lpxD;KEGG_RID:R04550;PROTEIN_CLASS:2.3.1.-
- Lipid X + UDP-2,3-bis(3-hydroxytetradecanoyl)glucosamine ⇌ UDP + Lipid A disaccharide in the cytosol. UDP-2,3-bis(3-hydroxytetradecanoyl)-beta-D-glucosamine:2,3-bis-(3- (EC 2.4.1.182), encoded by smc02089. PROTEIN_ASSOCIATION:lpxB;KEGG_RID:R04606;PROTEIN_CLASS:2.4.1.182
- ATP + Lipid A disaccharide ⇌ ADP + Lipid IV(A) in the cytosol. ATP:2,3,2',3'-tetrakis(3-hydroxytetradecanoyl)-D-glucosaminyl-beta- (EC 2.7.1.130), encoded by smc00892. PROTEIN_ASSOCIATION:lpxK;KEGG_RID:R04657;PROTEIN_CLASS:2.7.1.130
- CMP-KDO + Lipid IV(A) → CMP + KDO-lipid IV(A) in the cytosol. 3-deoxy-D-manno-octulosonic acid transferase (EC 2.4.99.12), encoded by unknown gene. PROTEIN_ASSOCIATION:Unknown;KEGG_RID:R04658;PROTEIN_CLASS:2.-.-.-
- CMP-KDO + KDO-lipid IV(A) → CMP + kdo2-lipid iva in the cytosol. 3-deoxy-D-manno-octulosonic acid transferase (EC 2.4.99.13), encoded by unknown gene. PROTEIN_ASSOCIATION:Unknown;KEGG_RID:R05074;PROTEIN_CLASS:2.-.-.-
- Dodecanoyl-ACP + kdo2-lipid iva → ACP + Lauroyl-KDO2-lipid IV(A) in the cytosol. Endotoxin Synthesis (lauroyl transferase) (EC 2.3.1.-, 2.3.1.241), encoded by smc04268. PROTEIN_ASSOCIATION:msbB;KEGG_RID:R05146;PROTEIN_CLASS:2.3.1.-
- Lauroyl-KDO2-lipid IV(A) + Myristoyl-ACP → ACP + kdo2-lipid a in the cytosol. Endotoxin Synthesis (myristoyl transferase) (EC 2.3.1.-), encoded by unknown gene. PROTEIN_ASSOCIATION:Unknown;KEGG_RID:R05075;PROTEIN_CLASS:2.3.1.-
- H2O + UDP-2,3-bis(3-hydroxytetradecanoyl)glucosamine → UMP + Lipid X in the cytosol. UDP-2,3-bis(3-hydroxytetradecanoyl)glucosamine diphosphatase (EC 3.6.1.54), encoded by unknown gene. PROTEIN_ASSOCIATION:Unknown;KEGG_RID:R04549;PROTEIN_CLASS:3.6.1.-
- H2O + Phosphoenolpyruvate + D-Arabinose5-phosphate → H+ + Phosphate + 3-Deoxy-D-manno-octulosonate8-phosphate in the cytosol. 2-Dehydro-3-deoxy-D-octonate-8-phosphate (EC 2.5.1.55, 4.1.2.16), encoded by smc01027. PROTEIN_ASSOCIATION:kdsA;KEGG_RID:R03254;PROTEIN_CLASS:2.5.1.55
- H2O + 3-Deoxy-D-manno-octulosonate8-phosphate → H+ + Phosphate + KDO in the cytosol. 3-Deoxy-D-manno-octulosonate-8-phosphate 8-phosphohydrolase (EC 3.1.3.45), encoded by unknown gene. PROTEIN_ASSOCIATION:Unknown;KEGG_RID:R03350;PROTEIN_CLASS:3.1.3.45
- CTP + KDO → PPi + CMP-KDO in the cytosol. CTP:3-deoxy-D-manno-octulosonate cytidylyltransferase (EC 2.7.7.38), encoded by smc02898. PROTEIN_ASSOCIATION:kdsB;KEGG_RID:R03351;PROTEIN_CLASS:2.7.7.38
- Sedoheptulose7-phosphate → D-Glycero-D-manno-heptose7-phosphate in the cytosol. sedoheptulose 7-phosphate isomerase (EC 5.3.1.28), encoded by unknown gene. PROTEIN_ASSOCIATION:Unknown;KEGG_RID:R05645;PROTEIN_CLASS:5.-.-.-
- ATP + D-Glycero-D-manno-heptose7-phosphate → ADP + D-Glycero-D-manno-heptose1-7-bisphosphate in the cytosol. D-glycero-D-manno-heptose 7-phosphate kinase (EC 2.7.1.167), encoded by unknown gene. PROTEIN_ASSOCIATION:Unknown;KEGG_RID:R05646;PROTEIN_CLASS:2.7.-.-
- H2O + D-Glycero-D-manno-heptose1-7-bisphosphate → H+ + Phosphate + D-Glycero-D-manno-heptose1-phosphate in the cytosol. D-glycero-D-manno-heptose 1,7-bisphosphate phosphatase (EC 3.1.3.82), encoded by unknown gene. PROTEIN_ASSOCIATION:Unknown;KEGG_RID:R05647;PROTEIN_CLASS:3.1.-.-
- ATP + D-Glycero-D-manno-heptose1-phosphate → PPi + ADP-D-glycero-D-manno-heptose in the cytosol. D-glycero-D-manno-hepose 1-phosphate adenyltransferase (EC 2.7.7.70), encoded by unknown gene. PROTEIN_ASSOCIATION:Unknown;KEGG_RID:R05644;PROTEIN_CLASS:2.7.-.-
- ADP-D-glycero-D-manno-heptose → ADP-L-glycero-D-manno-heptose in the cytosol. ADP-D-glycero-D-manno-heptose 6-epimerase (EC 5.1.3.20), encoded by unknown gene. PROTEIN_ASSOCIATION:Unknown;KEGG_RID:R05176;PROTEIN_CLASS:5.1.3.20